Methane metabolism in Mycobacterium canettii CIPT 140070008
Subsystem of Path2Models BMID000000142729, a genome-scale metabolic model of Mycobacterium canettii CIPT 140070008. It holds 27 reactions and 40 genes.
The model assigns no subsystems; reactions are grouped by the KEGG pathway of their KEGG reaction, so a group may be only a fragment of its pathway. Arrows are two-way because the pipeline did not curate directions.

1. D-fructose-1,6-bisphosphate D-glyceraldehyde-3-phosphate-lyase (glycerone-phosphate-forming), EC 4.1.2.13
   D-fructofuranose 1,6-bisphosphate(4-) ⇌ D-glyceraldehyde 3-phosphate + glycerone phosphate  (intracellular)
   Genes: BN43_10396
   KEGG R01068, R01070

2. ATP:D-fructose-6-phosphate 1-phosphotransferase, EC 2.7.1.11
   H(+) + D-fructofuranose 1,6-bisphosphate(4-) + ADP ⇌ ATP + beta-D-fructofuranose 6-phosphate(2-)  (intracellular)
   Genes: BN43_31214 or BN43_40724 or BN43_30155
   KEGG R00756, R04779

3. D-Fructose-1,6-bisphosphate 1-phosphohydrolase, EC 3.1.3.11
   H2O + D-fructofuranose 1,6-bisphosphate(4-) ⇌ beta-D-fructofuranose 6-phosphate(2-) + phosphate  (intracellular)
   Genes: BN43_30155 or BN43_31214 or BN43_40724
   KEGG R00762, R04780

4. (S)-malate:NAD+ oxidoreductase, EC 1.1.1.299, 1.1.1.37, 1.1.1.38
   H(+) + NADH(2-) + oxaloacetate ⇌ NAD(+) + (S)-malate  (intracellular)
   Genes: BN43_30314
   KEGG R00342

5. 3-Phospho-D-glycerate:NAD+ 2-oxidoreductase, EC 1.1.1.95
   H(+) + NADH(2-) + 3-phospho-hydroxypyruvate ⇌ 3-phospho-D-glycerate + NAD(+)  (intracellular)
   Genes: BN43_20170 or BN43_40705
   KEGG R01513

6. 2-Phospho-D-glycerate 2,3-phosphomutase, EC 5.4.2.1, 5.4.2.4
   3-phospho-D-glycerate ⇌ 2-phospho-D-glycerate  (intracellular)
   Genes: BN43_10531 or BN43_31467 or BN43_40073 or BN43_60219 or BN43_90356
   KEGG R01518

7. 2-phospho-D-glycerate hydro-lyase (phosphoenolpyruvate-forming), EC 4.2.1.11
   H2O + phosphoenolpyruvate ⇌ 2-phospho-D-glycerate  (intracellular)
   Genes: BN43_30051
   KEGG R00658

8. S-(hydroxymethyl)glutathione dehydrogenase, EC 1.-.-.-, 1.1.1.284
   H(+) + NADH(2-) + S-formylglutathionate(1-) ⇌ S-(hydroxymethyl)glutathione(1-) + NAD(+)  (intracellular)
   Genes: BN43_20196 or BN43_60078
   KEGG R06983

9. methanol:NAD+ oxidoreductase, EC 1.1.1.244
   H(+) + NADH(2-) + formaldehyde ⇌ methanol + NAD(+)  (intracellular)
   Genes: BN43_31057
   KEGG R00605

10. Methanol:oxygen oxidereductase, EC 1.1.3.13
   hydrogen peroxide + formaldehyde ⇌ methanol + dioxygen  (intracellular)
   Genes: BN43_31057
   KEGG R00608

11. methanol:ferricytochrome-c oxidoreductase, EC 1.1.2.7
   2 H(+) + 2 ferrocytochrome c + formaldehyde ⇌ methanol + 2 ferricytochrome c  (intracellular)
   Genes: BN43_31057
   KEGG R01146

12. 3-Phosphoserine:2-oxoglutarate aminotransferase, EC 2.6.1.52
   2-oxoglutarate + O-phospho-L-serine ⇌ 3-phospho-hydroxypyruvate + L-glutamate  (intracellular)
   Genes: BN43_20339
   KEGG R04173

13. L-glutamate:coenzyme F420-0 ligase (GDP-forming), EC 6.3.2.31
   H(+) + F420-0(2-) + GTP + L-glutamate ⇌ H(+) + coenzyme F420-1(3-) + GDP(2-) + phosphate  (intracellular)
   Genes: BN43_60272
   KEGG R09399

14. L-glutamate:coenzyme F420-1 ligase (GDP-forming), EC 6.3.2.34
   H(+) + coenzyme F420-1(3-) + GTP + L-glutamate ⇌ H(+) + GDP(2-) + coenzyme gamma-F420-2(4-) + phosphate  (intracellular)
   Genes: BN43_60272
   KEGG R09400

15. O-phospho-L-serine phosphohydrolase, EC 3.1.3.2, 3.1.3.26, 3.1.3.3, 3.1.3.8
   H2O + O-phospho-L-serine ⇌ L-serine + phosphate  (intracellular)
   Genes: BN43_60023
   KEGG R00582

16. 5,10-Methylenetetrahydrofolate:glycine hydroxymethyltransferase, EC 2.1.2.1
   (6R)-5,10-methylenetetrahydrofolate + H2O + glycine ⇌ L-serine + (6S)-5,6,7,8-tetrahydrofolate  (intracellular)
   Genes: BN43_10083 or BN43_30149 or BN43_31445
   KEGG R00945

17. 5,10-methylenetetrahydromethanopterin:glycine hydroxymethyltransferase, EC 2.1.2.-, 2.1.2.1
   H2O + glycine + 5,10-methylenetetrahydromethanopterin(3-) ⇌ L-serine + 5,6,7,8-tetrahydromethanopterin(3-)  (intracellular)
   Genes: BN43_10083 or BN43_30149
   KEGG R09099

18. carbon monoxide dehydrogenase/acetyl-CoA synthase (CODH/ACS), EC 1.2.7.4, 1.2.99.2, 2.1.1.245, 2.3.1.-, 2.3.1.169
   H(+) + acetyl-CoA(4-) + 5,6,7,8-tetrahydromethanopterin(3-) ⇌ CoA + 5-methyl-5,6,7,8-tetrahydromethanopterin + carbon monoxide(1+)  (intracellular)
   Genes: BN43_10406 or BN43_10407 or BN43_10408
   KEGG R09096

19. L-Serine:glyoxylate aminotransferase, EC 2.6.1.45
   L-serine + glyoxylate ⇌ glycine + 3-hydroxypyruvate  (intracellular)
   Genes: BN43_10083 or BN43_30149
   KEGG R00588

20. acetyl-CoA:phosphate acetyltransferase, EC 2.3.1.8
   CoA + acetyl phosphate(2-) ⇌ acetyl-CoA(4-) + phosphate  (intracellular)
   Genes: BN43_10441
   KEGG R00230

21. Acetate:CoA ligase (AMP-forming), EC 6.2.1.1
   diphosphate(3-) + AMP + acetyl-CoA(4-) ⇌ CoA + acetate + ATP  (intracellular)
   Genes: BN43_90172
   KEGG R00235

22. ATP:acetate phosphotransferase, EC 2.7.2.1, 2.7.2.15
   acetyl phosphate(2-) + ADP ⇌ acetate + ATP  (intracellular)
   Genes: BN43_10442
   KEGG R00315

23. pyruvate:ferredoxin 2-oxidoreductase (CoA-acetylating), EC 1.2.7.-, 1.2.7.1
   H(+) + CO(2) + reduced ferredoxin + acetyl-CoA(4-) ⇌ CoA + oxidized ferredoxin + pyruvate  (intracellular)
   Genes: BN43_10501 or BN43_20233 or BN43_20294 or BN43_31484 or BN43_40161 or BN43_40162 or BN43_40163 or BN43_60319
   KEGG R01196

24. ATP:pyruvate,water phosphotransferase, EC 2.7.9.2
   H2O + pyruvate + ATP ⇌ 2 H(+) + AMP + phosphoenolpyruvate + phosphate  (intracellular)
   Genes: BN43_30733
   KEGG R00199

25. phosphate:oxaloacetate carboxy-lyase (adding phosphate;phosphoenolpyruvate-forming), EC 4.1.1.31
   H(+) + oxaloacetate + phosphate ⇌ CO(2) + H2O + phosphoenolpyruvate  (intracellular)
   Genes: BN43_10239
   KEGG R00345

26. (2S)-lactyl-2-diphospho-5'-guanosine:7,8-didemethyl-8-hydroxy-5-deazariboflavin lactylphosphotransferase, EC 2.7.8.28
   H(+) + GMP(3-) + F420-0(2-) ⇌ 7,8-didemethyl-8-hydroxy-5-deazariboflavin + L-lactyl-2-diphospho-5'-guanosine  (intracellular)
   Genes: BN43_60271
   KEGG R09398

27. GTP:2-phospho-L-lactate guanylyltransferase, EC 2.7.7.68
   H(+) + (2S)-2-phospholactate + GTP ⇌ diphosphate(3-) + L-lactyl-2-diphospho-5'-guanosine  (intracellular)
   Genes: BN43_40691
   KEGG R09397

Genes: BN43_10396, BN43_30051, BN43_10531, BN43_31467, BN43_40073, BN43_60219, BN43_90356, BN43_31214, BN43_40724, BN43_30155, BN43_90172, BN43_30314, BN43_20170, BN43_40705, BN43_20339, BN43_60023, BN43_10083, BN43_30149, BN43_31445, BN43_10441, BN43_10442, BN43_20196, BN43_60078, BN43_10406, BN43_10407, BN43_10408, BN43_60271, BN43_40691, BN43_60272, BN43_31057, BN43_10501, BN43_20233, BN43_20294, BN43_31484, BN43_40161, BN43_40162, BN43_40163, BN43_60319, BN43_10239, BN43_30733